AGORA2 Escherichia coli KTE133: Fatty acid biosynthesis
Organism: Escherichia coli KTE133
3 reactions and 2 genes.

1. 3-Hydroxy-OPC4-CoA :NAD+ Oxidoreductase (HOPC4OR)
   3-Hydroxy-OPC4-CoA + Nicotinamide adenine dinucleotide ⇌ 3-Oxo-OPC4-CoA + proton + Nicotinamide adenine dinucleotide - reduced  (cytosol)
   Genes: WIW_RS10995 or WIW_RS03530

2. 3-Hydroxy-OPC6-CoA:NAD+ Oxidoreductase (HOPC6OR)
   3-Hydroxy-OPC6-CoA + Nicotinamide adenine dinucleotide ⇌ 3-Oxo-OPC6-CoA + proton + Nicotinamide adenine dinucleotide - reduced  (cytosol)
   Genes: WIW_RS10995 or WIW_RS03530

3. 3-Hydroxy-OPC8-CoA:NAD+ Oxidoreductase (HOPC8OR)
   3-Hydroxy-OPC8-CoA + Nicotinamide adenine dinucleotide ⇌ 3-Oxo-OPC8-CoA + proton + Nicotinamide adenine dinucleotide - reduced  (cytosol)
   Genes: WIW_RS10995 or WIW_RS03530

Genes: WIW_RS10995, WIW_RS03530